One subsystem of H. sapiens Recon 1 (pascalaldo/bigg_models_data), a genome-scale metabolic model of Homo sapiens: 3 reactions and 3 genes.

1. D-Alanine transport to perixosome
   D-Alanine [cytosol] => D-Alanine [peroxisome]

2. D-Alanine Oxidase (x), EC 1.4.3.3
   D-Alanine + H2O + O2 => Hydrogen peroxide + Ammonium + Pyruvate  (peroxisome)
   Genes: DAO
   Evidence: PMID 9153402

3. pyruvate peroxisomal transport via proton symport
   H+ [cytosol] + Pyruvate [cytosol] <=> H+ [peroxisome] + Pyruvate [peroxisome]
   Genes: (SLC16A7) or (SLC16A1)
   Evidence: PMID 12705896, 9786900, 12739169

Genes: DAO, SLC16A7, SLC16A1

Subsystem: D-alanine metabolism